EMBL GEMs Christensenella minuta DSM 22607: Arginine and proline metabolism
Organism: Christensenella minuta DSM 22607
27 reactions and 20 genes.
The model file names no subsystems; reactions are grouped by the subsystem or pathway that their identifiers have in BiGG, VMH, KEGG or MetaCyc, so a group may be only a fragment of its pathway.

1. Acetylglutamate kinase, EC 2.7.2.8
   N-Acetyl-L-glutamate + ATP → N-Acetyl-L-glutamyl 5-phosphate + ADP  (cytosol)
   Genes: WP_082771004.1

2. N-acetyl-g-glutamyl-phosphate reductase, EC 1.2.1.38
   N-Acetyl-L-glutamate 5-semialdehyde + NADP+ + Phosphate ⇌ N-Acetyl-L-glutamyl 5-phosphate + H+ + NADPH  (cytosol)
   Genes: argC

3. Adenosylmethionine decarboxylase, EC 4.1.1.50
   S-Adenosyl-L-methionine + H+ → S-Adenosylmethioninamine + CO2  (cytosol)
   Genes: WP_082771010.1

4. Spermidine synthase, EC 2.5.1.16
   S-Adenosylmethioninamine + Putrescine → 5-Methylthioadenosine + H+ + Spermidine  (cytosol)
   Genes: speE

5. 5  methylthioadenosine phosphorylase, EC 2.4.2.28
   5-Methylthioadenosine + Phosphate → Adenine + 5-Methylthio-5-deoxy-D-ribose 1-phosphate  (cytosol)

6. 5-methylthioribose-1-phosphate isomerase, EC 5.3.1.23
   5-Methylthio-5-deoxy-D-ribose 1-phosphate ⇌ 5-Methylthio-5-deoxy-D-ribulose 1-phosphate  (cytosol)
   Genes: WP_066521405.1

7. 5-Methylthio-5-deoxy-D-ribulose 1-phosphate dehydratase, EC 4.2.1.109
   5-Methylthio-5-deoxy-D-ribulose 1-phosphate → H2O + 2,3-diketo-5-methylthio-1-phosphopentane  (cytosol)

8. 2 3 diketo 5 methylthio 1 phosphopentane degradation reaction
   3 H2O + 2,3-diketo-5-methylthio-1-phosphopentane → Formate + 6 H+ + Phosphate + 2-keto-4-methylthiobutyrate  (cytosol)

9. 2-keto-4-methylthiobutyrate transamination, EC 2.6.1.5, 2.6.1.57
   L-Glutamate + 2-keto-4-methylthiobutyrate → 2-Oxoglutarate + L-Methionine  (cytosol)

10. 4-aminobutyrate transaminase, EC 2.6.1.19
   4-Aminobutanoate + 2-Oxoglutarate → L-Glutamate + Succinic semialdehyde  (cytosol)
   Genes: B1H56_RS07795

11. Acetylornithine transaminase, EC 2.6.1.11
   N2-Acetyl-L-ornithine + 2-Oxoglutarate ⇌ N-Acetyl-L-glutamate 5-semialdehyde + L-Glutamate  (cytosol)
   Genes: B1H56_RS06680

12. Glutamate 5-kinase, EC 2.7.2.11
   ATP + L-Glutamate → ADP + L-Glutamate 5-phosphate  (cytosol)
   Genes: WP_066521267.1

13. Glutamate-5-semialdehyde dehydrogenase, EC 1.2.1.41
   L-Glutamate 5-phosphate + H+ + NADPH → L-Glutamate 5-semialdehyde + NADP+ + Phosphate  (cytosol)
   Genes: B1H56_RS01530

14. L-glutamate 5-semialdehyde dehydratase (spontaneous)
   L-Glutamate 5-semialdehyde → 1-Pyrroline-5-carboxylate + H+ + H2O  (cytosol)
   Genes: none (spontaneous)

15. Pyrroline-5-carboxylate reductase, EC 1.5.1.2
   1-Pyrroline-5-carboxylate + 2 H+ + NADPH → NADP+ + L-Proline  (cytosol)
   Genes: proC

16. Pyrroline-5-carboxylate reductase(nadh), EC 1.5.99.8
   1-Pyrroline-5-carboxylate + 2 H+ + NADH → NAD+ + L-Proline  (cytosol)
   Genes: proC

17. Succinate-semialdehyde dehydrogenase (NAD), EC 1.2.1.24
   H2O + NAD+ + Succinic semialdehyde → 2 H+ + NADH + Succinate  (cytosol)
   Genes: B1H56_RS13890 or garR

18. Succinate-semialdehyde dehydrogenase (NADP), EC 1.2.1.79
   H2O + NADP+ + Succinic semialdehyde → 2 H+ + NADPH + Succinate  (cytosol)
   Genes: B1H56_RS13890

19. Ornithine transaminase, EC 2.6.1.13
   2-Oxoglutarate + Ornithine → L-Glutamate + L-Glutamate 5-semialdehyde  (cytosol)
   Genes: B1H56_RS06680

20. Putrescine Transaminase, EC 2.6.1.82
   2-Oxoglutarate + Putrescine → 4-Aminobutanal + L-Glutamate  (cytosol)
   Genes: B1H56_RS07795

21. Aminobutyraldehyde dehydrogenase, EC 1.2.1.3
   4-Aminobutanal + H2O + NAD+ → 4-Aminobutanoate + 2 H+ + NADH  (cytosol)
   Genes: WP_066520614.1

22. Carbamoyl-phosphate synthase (glutamine-hydrolysing), EC 6.3.5.5
   2 ATP + L-Glutamine + H2O + Bicarbonate → 2 ADP + Carbamoyl phosphate + L-Glutamate + 2 H+ + Phosphate  (cytosol)
   Genes: B1H56_RS04970 and carB

23. Ornithine carbamoyltransferase, EC 2.1.3.3
   Carbamoyl phosphate + Ornithine ⇌ L-Citrulline + H+ + Phosphate  (cytosol)
   Genes: ptcA or argF

24. Argininosuccinate synthase, EC 6.3.4.5
   L-Aspartate + ATP + L-Citrulline → AMP + N(omega)-(L-Arginino)succinate + H+ + Diphosphate  (cytosol)
   Genes: B1H56_RS01625

25. Argininosuccinate lyase, EC 4.3.2.1
   N(omega)-(L-Arginino)succinate ⇌ L-Arginine + Fumarate  (cytosol)
   Genes: argH

26. Arginine decarboxylase, EC 4.1.1.19
   L-Arginine + H+ → Agmatine + CO2  (cytosol)
   Genes: B1H56_RS05675

27. Ornithine Decarboxylase, EC 4.1.1.17
   H+ + Ornithine → CO2 + Putrescine  (cytosol)
   Genes: B1H56_RS05675